One subsystem of EMBL GEMs Butyrivibrio proteoclasticus B316, a genome-scale metabolic model of Butyrivibrio proteoclasticus B316: 3 reactions and 2 genes.
The model file names no subsystems; reactions are grouped by the subsystem or pathway that their identifiers have in BiGG, VMH, KEGG or MetaCyc, so a group may be only a fragment of its pathway.

1. Acyl-CoA dehydrogenase (butanoyl-CoA), EC 1.3.99.2
   Crotonoyl-CoA + H+ + NADH -> Butanoyl-CoA + NAD+  (cytosol)
   Genes: WP_013281871.1

2. Acyl-CoA dehydrogenase (hexanoyl-CoA), EC 1.3.1.44
   H+ + Trans-Hex-2-enoyl-CoA + NADH -> Hexanoyl-CoA (n-C6:0CoA) + NAD+  (cytosol)
   Genes: WP_013281871.1

3. Fatty acid  CoA ligase  tetradecanoate
   ATP + CoA + Tetradecanoate (n-C14:0) -> AMP + Diphosphate + Tetradecanoyl-CoA (n-C14:0CoA)  (cytosol)
   Genes: WP_013280892.1

Subsystem: Fatty Acid Degradation